Cardiolipin Biosynthesis CL(20:4(5Z,8Z,11Z,14Z)/16:0/22:5(4Z,7Z,10Z,13Z,16Z)/16:0) (SMP0071999, PW073015)

Organism: Mus musculus
Category: Metabolic

Summary
Cardiolipin (CL) is an important component of the inner mitochondrial membrane where it constitutes about 20% of the total lipid composition. It is essential for the optimal function of numerous enzymes that are involved in mitochondrial energy metabolism (Wikipedia). Cardiolipin biosynthesis occurs mainly in the mitochondria, but there also exists an alternative synthesis route for CDP-diacylglycerol that takes place in the endoplasmic reticulum. This second route may supplement this pathway. All membrane-localized enzymes are coloured dark green in the image. First, dihydroxyacetone phosphate (or glycerone phosphate) from glycolysis is used by the cytosolic enzyme glycerol-3-phosphate dehydrogenase [NAD(+)] to synthesize sn-glycerol 3-phosphate. Second, the mitochondrial outer membrane enzyme glycerol-3-phosphate acyltransferase esterifies an acyl-group to the sn-1 position of sn-glycerol 3-phosphate to form 1-acyl-sn-glycerol 3-phosphate (lysophosphatidic acid or LPA). Third, the enzyme 1-acyl-sn-glycerol-3-phosphate acyltransferase converts LPA into phosphatidic acid (PA or 1,2-diacyl-sn-glycerol 3-phosphate) by esterifying an acyl-group to the sn-2 position of the glycerol backbone. PA is then transferred to the inner mitochondrial membrane to continue cardiolipin synthesis. Fourth, magnesium-dependent phosphatidate cytidylyltransferase catalyzes the conversion of PA into CDP-diacylglycerol. Fifth, CDP-diacylglycerol--glycerol-3-phosphate 3-phosphatidyltransferase synthesizes phosphatidylglycerophosphate (PGP). Sixth, phosphatidylglycerophosphatase and protein-tyrosine phosphatase dephosphorylates PGP to form phosphatidylglycerol (PG). Last, cardiolipin synthase catalyzes the synthesis of cardiolipin by transferring a phosphatidyl group from a second CDP-diacylglycerol to PG. It requires a divalent metal cation cofactor.

Reactions and transport
1. NADH + Dihydroxyacetone phosphate + Hydrogen Ion => NAD + Glycerol 3-phosphate; enzyme: Glycerol-3-phosphate dehydrogenase [NAD(+)], cytoplasmic (Gpd1)
2. Arachidonyl-CoA + Glycerol 3-phosphate => Coenzyme A + LPA(20:4(5Z,8Z,11Z,14Z)/0:0); enzyme: Glycerol-3-phosphate acyltransferase 1, mitochondrial (Gpam)
3. LPA(20:4(5Z,8Z,11Z,14Z)/0:0) + Palmityl-CoA => Coenzyme A + PA(20:4(5Z,8Z,11Z,14Z)/16:0); enzyme: 1-acyl-sn-glycerol-3-phosphate acyltransferase epsilon (Agpat5)
4. Transport: PA(20:4(5Z,8Z,11Z,14Z)/16:0) [Mitochondrial Outer Membrane] => PA(20:4(5Z,8Z,11Z,14Z)/16:0) [Mitochondrial Inner Membrane]
5. Cytidine triphosphate + PA(20:4(5Z,8Z,11Z,14Z)/16:0) => Pyrophosphate + CDP-DG(20:4(5Z,8Z,11Z,14Z)/16:0); enzyme: Phosphatidate cytidylyltransferase 2 (Cds2); EC 2.7.7.41
6. Glycerol 3-phosphate + CDP-DG(20:4(5Z,8Z,11Z,14Z)/16:0) => Cytidine monophosphate + PGP(20:4(5Z,8Z,11Z,14Z)/16:0); enzyme: CDP-diacylglycerol--glycerol-3-phosphate 3-phosphatidyltransferase, mitochondrial (Pgs1); EC 2.7.8.5
7. Water + PGP(20:4(5Z,8Z,11Z,14Z)/16:0) => PG(20:4(5Z,8Z,11Z,14Z)/16:0) + Phosphate; enzyme: Phosphatidylglycerophosphatase and protein-tyrosine phosphatase 1 (Ptpmt1)
8. PG(20:4(5Z,8Z,11Z,14Z)/16:0) + CDP-DG(22:5(4Z,7Z,10Z,13Z,16Z)/16:0) => Cytidine monophosphate + CL(20:4(5Z,8Z,11Z,14Z)/16:0/22:5(4Z,7Z,10Z,13Z,16Z)/16:0); enzyme: Cardiolipin synthase (CMP-forming) (Crls1)

Linked pathways
Glycolysis via Dihydroxyacetone phosphate

Proteins
Glycerol-3-phosphate acyltransferase 1, mitochondrial (Gpam, Q61586); Phosphatidylglycerophosphatase and protein-tyrosine phosphatase 1 (Ptpmt1, Q66GT5); CDP-diacylglycerol--glycerol-3-phosphate 3-phosphatidyltransferase, mitochondrial (Pgs1, Q8BHF7); Phosphatidate cytidylyltransferase 2 (Cds2, Q99L43); 1-acyl-sn-glycerol-3-phosphate acyltransferase epsilon (Agpat5, Q9D1E8); Cardiolipin synthase (CMP-forming) (Crls1, Q80ZM8); Glycerol-3-phosphate dehydrogenase [NAD(+)], cytoplasmic (Gpd1, P13707)

Metabolites
Arachidonyl-CoA; CDP-DG(20:4(5Z,8Z,11Z,14Z)/16:0); CDP-DG(22:5(4Z,7Z,10Z,13Z,16Z)/16:0); CL(20:4(5Z,8Z,11Z,14Z)/16:0/22:5(4Z,7Z,10Z,13Z,16Z)/16:0); Coenzyme A; Cytidine monophosphate; Cytidine triphosphate; Dihydroxyacetone phosphate; Glycerol 3-phosphate; Hydrogen Ion; LPA(20:4(5Z,8Z,11Z,14Z)/0:0); NAD; NADH; PA(20:4(5Z,8Z,11Z,14Z)/16:0); PG(20:4(5Z,8Z,11Z,14Z)/16:0); PGP(20:4(5Z,8Z,11Z,14Z)/16:0); Palmityl-CoA; Phosphate; Pyrophosphate; Water